# Phenylalanine, tyrosine and tryptophan biosynthesis - Lysinibacillus sp. BS3
KEGG pathway lyi00400
Organism: Lysinibacillus sp. BS3 (Prokaryotes > Bacteria > Bacilli > Lysinibacillus)
Projected from a reference pathway through KEGG orthologs, so not all of it need apply to this organism.
Only part of this genome's gene assignments is listed here.
Class: Metabolism > Amino acid metabolism

[Reactions]
- 2-Dehydro-3-deoxy-D-arabino-heptonate 7-phosphate => 3-Dehydroquinate. 2-Dehydro-3-deoxy-D-arabino-heptonate 7-phosphate <=> 3-Dehydroquinate + Orthophosphate (R03083, EC 4.2.3.4). Catalysed by 3-dehydroquinate synthase: aroB (AAJG31_06465).
- Phenylpyruvate <=> L-Phenylalanine. L-Phenylalanine + 2-Oxoglutarate <=> Phenylpyruvate + L-Glutamate (R00694, EC 2.6.1.9). Catalysed by histidinol-phosphate aminotransferase: hisC (AAJG31_06455).
- 3-(4-Hydroxyphenyl)pyruvate <=> L-Tyrosine. L-Tyrosine + 2-Oxoglutarate <=> 3-(4-Hydroxyphenyl)pyruvate + L-Glutamate (R00734, EC 2.6.1.9). Catalysed by histidinol-phosphate aminotransferase: hisC.
